EMBL GEMs Rhodopseudomonas palustris HaA2: Reactions with no subsystem
Organism: Rhodopseudomonas palustris HaA2
22 reactions and 15 genes.

1. Alcohol dehydrogenase (propanol), EC 1.1.1.202
   NAD+ + 1-Propanol <-> H+ + NADH + Propanal  (cytosol)
   Genes: WP_041799030.1

2. Arsenate reductase (thioredoxin), EC 1.20.4.4
   Arsenate + Reduced thioredoxin -> Arsenite + H2O + Oxidized thioredoxin  (cytosol)
   Genes: WP_011443219.1

3. 3 hydroxyacyl CoA dehydratase  3 hydroxydodecanoyl CoA
   (S)-3-Hydroxydodecanoyl-CoA <-> H2O + Trans Dodec 2 enoyl CoA  (cytosol)
   Genes: WP_011440202.1 or WP_011441556.1

4. NAD(P)H-flavin oxidoreductase, EC 1.5.1.39
   Reduced FMN + NADP+ -> FMN + H+ + NADPH  (cytosol)
   Genes: WP_011441660.1

5. Glutaredoxin reductase, EC 1.8.4.2
   Glutaredoxin (oxidized) + 2 Reduced glutathione -> Glutaredoxin (reduced) + Oxidized glutathione  (cytosol)
   Genes: WP_011438927.1 or WP_041798344.1

6. SCYSSL
   2 Reduced glutathione + S-Sulfo-L-cysteine <-> L-Cysteine + Oxidized glutathione + H+ + Sulfite  (cytosol)

7. Biomass reaction
   0.000215957 10-Formyltetrahydrofolate + 0.497466 L-Alanine + 0.000215957 S-Adenosyl-L-methionine + 0.286451 L-Arginine + 0.233442 L-Asparagine + 0.233442 L-Aspartate + 52.4155 ATP + 0.00504062 Calcium + 0.00504062 Chloride + 0.000557809 CoA + 9.68419e-05 Co2+ + 0.129292 CTP + 0.000686609 Cu2+ + 0.0886878 L-Cysteine + 0.0253397 DATP + 0.0261638 DCTP + 0.0261638 DGTP + 0.0253397 DTTP + 0.000215957 FAD + 0.00650293 Fe2+ + 0.00756142 Fe3+ + 0.254849 L-Glutamine + 0.254849 L-Glutamate + 0.59329 Glycine + 0.208303 GTP + 47.0666 H2O + 0.0917461 L-Histidine + 0.281354 L-Isoleucine + 0.189029 Potassium + 0.436303 L-Leucine + 0.332324 L-Lysine + 0.148832 L-Methionine + 0.00840103 Magnesium + 0.000215957 5,10-Methylenetetrahydrofolate + 0.000669178 Mn2+ + 9.68419e-05 Menaquinol 8 + 0.00177318 NAD+ + 0.000432883 NADP+ + 0.179414 L-Phenylalanine + 0.214074 L-Proline + 0.000215957 Pyridoxal 5'-phosphate + 0.000215957 Riboflavin + 0.208977 L-Serine + 0.004201 Sulfate + 0.000215957 5,6,7,8-Tetrahydrofolate + 0.000215957 Thiamine diphosphate + 0.245675 L-Threonine + 0.0550478 L-Tryptophan + 0.133541 L-Tyrosine + 0.0968419 Undecaprenyl-diphospho-N-acetylmuramoyl-(N-acetylglucosamine)-L-ala-D-glu-meso-2,6-diaminopimeloyl-D-ala-D-ala + 0.139553 UTP + 0.409798 L-Valine + 0.000330231 Zinc -> 52.2462 ADP + 52.2462 H+ + 52.242 Phosphate + 0.749462 Diphosphate  (cytosol)

8. Glutathione peroxidase
   Oxidized glutathione + 2 H2O <-> 2 Reduced glutathione + Hydrogen peroxide  (extracellular space)
   Genes: WP_011440793.1

9. 3 hydroxyacyl CoA dehydrogenase  acetoacetyl CoA
   Acetoacetyl-CoA + H+ + NADH <-> NAD+ + S 3 Hydroxybutyryl CoA  (cytosol)
   Genes: WP_011439721.1

10. 3 hydroxyacyl CoA dehydratase  3 hydroxybutanoyl CoA
   S 3 Hydroxybutyryl CoA <-> Crotonoyl-CoA + H2O  (cytosol)
   Genes: WP_011440202.1 or WP_011441556.1

11. 3-ketoacyl-CoA thiolase, EC 2.3.1.9
   3-Oxohexanoyl-CoA + CoA -> Acetyl-CoA + Butanoyl-CoA  (cytosol)
   Genes: WP_011440578.1

12. Hydroxymethylglutaryl CoA synthase (ir), EC 2.3.3.10
   Acetoacetyl-CoA + Acetyl-CoA + H2O -> CoA + H+ + Hydroxymethylglutaryl CoA  (cytosol)

13. Pyruvate synthase
   CoA + Pyruvate + Ferredoxin (oxidized form 4:2) <-> Acetyl-CoA + CO2 + H+ + Ferredoxin (reduced form 4:2)  (cytosol)
   Genes: WP_041797943.1

14. Ferredoxin : nadp reductase
   H+ + NADH + 2 NADP+ + Ferredoxin (reduced form 4:2) -> NAD+ + 2 NADPH + Ferredoxin (oxidized form 4:2)  (cytosol)
   Genes: WP_011439750.1

15. 3-ketoacyl-CoA thiolase, EC 2.3.1.9
   3-Oxooctanoyl-CoA + CoA -> Acetyl-CoA + Hexanoyl-CoA (n-C6:0CoA)  (cytosol)
   Genes: WP_011440578.1

16. 3-ketoacyl-CoA thiolase, EC 2.3.1.9
   3-Oxodecanoyl-CoA + CoA -> Acetyl-CoA + Octanoyl-CoA (n-C8:0CoA)  (cytosol)
   Genes: WP_011440578.1

17. 3-ketoacyl-CoA thiolase, EC 2.3.1.9
   3-Oxododecanoyl-CoA + CoA -> Acetyl-CoA + Decanoyl-CoA (n-C10:0CoA)  (cytosol)
   Genes: WP_011440578.1

18. 3-ketoacyl-CoA thiolase, EC 2.3.1.9
   3-Oxotetradecanoyl-CoA + CoA -> Acetyl-CoA + Dodecanoyl-CoA (n-C12:0CoA)  (cytosol)
   Genes: WP_011440578.1

19. 3-ketoacyl-CoA thiolase, EC 2.3.1.9
   3-Oxohexadecanoyl-CoA + CoA -> Acetyl-CoA + Tetradecanoyl-CoA (n-C14:0CoA)  (cytosol)
   Genes: WP_011440578.1

20. Phosphoglycerate kinase
   3-Phospho-D-glyceroyl phosphate + ADP <-> 3-Phospho-D-glycerate + ATP  (cytosol)
   Genes: WP_011443334.1

21. Phosphoglycerate mutase, EC 5.4.2.12
   3-Phospho-D-glycerate <-> D-Glycerate 2-phosphate  (cytosol)
   Genes: WP_011439337.1

22. Succinyldiaminopimelate transaminase, EC 2.6.1.17
   L-Glutamate + N-Succinyl-2-L-amino-6-oxoheptanedioate -> 2-Oxoglutarate + N-Succinyl-LL-2,6-diaminoheptanedioate  (cytosol)
   Genes: WP_011439683.1